Lactobacillus salivarius strain ZLS006 (Tjmoutinho/Lactobacillus): Arginine and proline metabolism
Organism: Ligilactobacillus salivarius
12 reactions and 10 genes.
The model file names no subsystems; reactions are grouped by the subsystem or pathway that their identifiers have in BiGG, VMH, KEGG or MetaCyc, so a group may be only a fragment of its pathway.

reaction | equation | compartment | EC | gene rule | PMID
ATP:L-glutamate 5-phosphotransferase | ATP + L-Glutamate ⇌ ADP + L-Glutamyl 5-phosphate | cytosol | 2.7.2.11 | 1624__SBML_DOTOSBML_DOT__peg_._154 | -
L-glutamate-5-semialdehyde:NADP+ 5-oxidoreductase (phosphorylating) | NADPH + H+ + L-Glutamyl 5-phosphate → NADP + Phosphate + L-Glutamate5-semialdehyde | cytosol | 1.2.1.41 | 1624__SBML_DOTOSBML_DOT__peg_._155 | -
L-glutamate 5-semialdehyde dehydratase (spontaneous) | L-Glutamate5-semialdehyde → H2O + H+ + 1-Pyrroline-5-carboxylate | cytosol | - | - | -
L-Proline:NADP+ 5-oxidoreductase | NADP + L-Proline ⇌ NADPH + 2 H+ + 1-Pyrroline-5-carboxylate | cytosol | 1.5.1.2 | 1624__SBML_DOTOSBML_DOT__peg_._559 | -
L-Proline:NAD+ 5-oxidoreductase | NAD + L-Proline ⇌ NADH + 2 H+ + 1-Pyrroline-5-carboxylate | cytosol | 1.5.1.2 | 1624__SBML_DOTOSBML_DOT__peg_._559 | -
gamma-glutamyl-gamma aminobutyric acid dehydrogenase | H2O + NADP + gamma-glutamyl-gamma-butyraldehyde → NADPH + 2 H+ + gamma-Glutamyl-GABA | cytosol | 1.2.1.- | 1624__SBML_DOTOSBML_DOT__peg_._1523 | -
4-Guanidinobutanamide amidohydrolase | H2O + 4-Guanidinobutanamide → NH3 + 4-Guanidinobutanoate | cytosol | 3.5.1.4 | 1624__SBML_DOTOSBML_DOT__peg_._1965 | -
L-Arginine:4-aminobutanoate amidinotransferase | L-Arginine + GABA ⇌ Ornithine + 4-Guanidinobutanoate | cytosol | 2.1.4.1 | 1624__SBML_DOTOSBML_DOT__peg_._1922 | -
L-ornithine carboxy-lyase (putrescine-forming) | Ornithine + H+ → CO2 + Putrescine | cytosol | 4.1.1.17 | 1624__SBML_DOTOSBML_DOT__peg_._1635 or 1624__SBML_DOTOSBML_DOT__peg_._810 | -
L-ornithine ammonia-lyase (cyclizing; L-proline-forming) | Ornithine ⇌ NH3 + L-Proline | cytosol | 4.3.1.12 | 1624__SBML_DOTOSBML_DOT__peg_._549 or 1624__SBML_DOTOSBML_DOT__peg_._550 | -
4-aminobutanal:NAD+ 1-oxidoreductase | H2O + NAD + 4-Aminobutanal → NADH + 2 H+ + GABA | cytosol | 1.2.1.-, 1.2.1.19, 1.2.1.3 | 1624__SBML_DOTOSBML_DOT__peg_._1523 | -
rxn05126 | H2O + NAD + gamma-glutamyl-gamma-butyraldehyde → NADH + 2 H+ + gamma-Glutamyl-GABA | cytosol | 1.2.1.- | 1624__SBML_DOTOSBML_DOT__peg_._1523 | -